1415775.6 (emmamglass/Bacterial_Pathogens_GENRE_Database): Selenocompound metabolism
Organism: Clostridium baratii str. Sullivan
9 reactions and 25 genes.
The model file names no subsystems; reactions are grouped by the subsystem or pathway that their identifiers have in BiGG, VMH, KEGG or MetaCyc, so a group may be only a fragment of its pathway.
The model names genes by KEGG entries, such as ipo:Ilyop_2848. These are probably homologs, not this organism's own genes.

reaction | equation | compartment | EC | gene rule | PMID
ATP:selenate adenylyltransferase | Selenate + ATP ⇌ PPi + Adenylylselenate | cytosol | 2.7.7.4 | ipo:Ilyop_2848 or azz:DEW08_13305 or lse:F1C12_08755 or mgy:MGMSRv2__0471 or tmo:TMO_0687 or bomb:GT348_07960 or nio:NITINOP_1277 | -
Selenocystathionine L-homocysteine-lyase (deaminating) | Selenocystathionine + H2O ⇌ Selenohomocysteine + NH3 + Pyruvate | cytosol | 4.4.1.8 | cbv:U729_915 or cbv:U729_1004 or fpe:Ferpe_0257 | -
5-methyltetrahydropteroyltri-L-glutamate:L-selenohomocysteine Se-methyltransferase | 5-Methyltetrahydropteroyltri-L-glutamate + Selenohomocysteine ⇌ Tetrahydropteroyltri-L-glutamate + Selenomethionine | cytosol | 2.1.1.13, 2.1.1.14 | cbv:U729_1924 or eel:EUBELI_01383 | -
Selenomethionine:tRNAMet ligase (AMP-forming) | ATP + 2 H+ + Selenomethionine + tRNA(Met) ⇌ Selenomethionyl-tRNA(Met) + PPi + AMP | cytosol | 6.1.1.10 | cbv:U729_1219 or cbv:U729_1220 | -
Selenomethionine methanethiol-lyase (deaminating) | Selenomethionine + H2O ⇌ Methaneselenol + NH3 + 2-Oxobutyrate | cytosol | 4.4.1.1, 4.4.1.11 | cbi:CLJ_B0032 or fva:FV113G1_21160 | -
methaneselenol:NADP+ oxidoreductase | Methylselenic acid + 2 NADPH + 3 H+ ⇌ Methaneselenol + 2 H2O + 2 NADP | cytosol | 1.8.1.9 | cbv:U729_1314 or hlr:HALLA_16110 or git:C6V83_10585 or cbv:U729_2072 or asoc:CB4_03538 | -
CHLREDRAFT_179884 aminotransferase-like protein [SP:A8JGE3_CHLRE] | Selenocysteine + AH2 ⇌ L-Alanine + Selenide + A | cytosol | 4.4.1.16 | psor:RSJ16_17585 or cbei:LF65_00656 | -
Selenide,Water Dikinase | Selenide + H2O + ATP ⇌ Selenophosphate + Phosphate + AMP + H+ | cytosol | 2.7.9.3 | bmed:GYM46_14115 or mff:MFFC18_33580 | -
Hydrogen selenide:NADP+ oxidoreductase | 3 NADPH + 4 H+ + Selenite ⇌ 3 H2O + 3 NADP + Selenide | cytosol | 1.8.1.-, 1.8.1.9 | cbv:U729_1314 or hlr:HALLA_16110 or git:C6V83_10585 or cbv:U729_2072 or asoc:CB4_03538 | -

Genes: ipo:Ilyop_2848, azz:DEW08_13305, lse:F1C12_08755, mgy:MGMSRv2__0471, tmo:TMO_0687, bomb:GT348_07960, nio:NITINOP_1277, bmed:GYM46_14115, mff:MFFC18_33580, cbv:U729_915, cbv:U729_1004, fpe:Ferpe_0257, psor:RSJ16_17585, cbei:LF65_00656, cbv:U729_1924, eel:EUBELI_01383, cbv:U729_1314, hlr:HALLA_16110, git:C6V83_10585, cbv:U729_2072, asoc:CB4_03538, cbv:U729_1219, cbv:U729_1220, cbi:CLJ_B0032, fva:FV113G1_21160